One subsystem of S15_minglc_871_04-11-2021 (andreas-wagner-uzh/community-assembly-2022), a genome-scale metabolic model of an organism or community that the file does not name: 4 reactions.
The model file names no subsystems; reactions are grouped by the subsystem or pathway that their identifiers have in BiGG, VMH, KEGG or MetaCyc, so a group may be only a fragment of its pathway.

- H2O + Mesaconyl-CoA → CoA + Mesaconate in the cytosol. rxn02624, no gene assigned.
- H2O + glx + Propionyl-CoA → CoA + 2-Hydroxyglutarate in the cytosol. 2-Hydroxyglutarate glyoxylate-lyase (CoA-propanoylating), no gene assigned.
- acon-C → CO2 + Itaconate in the cytosol. cis-Aconitate carboxy-lyase, no gene assigned.
- S-Citramalate → Pyruvate + Acetate in the cytosol. (3S)-citramalate pyruvate-lyase, no gene assigned.

Subsystem: C5-Branched dibasic acid metabolism